A KEGG organism pathway
Organism: Polymorphobacter sp. PAMC 29334 (Prokaryotes > Bacteria > Alphaproteobacteria > Polymorphobacter)
Projected from a reference pathway through KEGG orthologs, so not all of it need apply to this organism.
Only part of this genome's gene assignments is listed here.

Reaction sequence 1 (genes listed for only part of it)
1) Pyruvate => (S)-2-Acetolactate. (S)-2-Acetolactate + CO2 <=> 2 Pyruvate (R00226, EC 2.2.1.6). Catalysed by acetolactate synthase I/III small subunit: ilvN (KZX46_14190).
2) (S)-2-Acetolactate <=> 3-Hydroxy-3-methyl-2-oxobutanoic acid (R05071, EC 1.1.1.86). Catalysed by ketol-acid reductoisomerase: ilvC (KZX46_14180).
3) 3-Hydroxy-3-methyl-2-oxobutanoic acid => (R)-2,3-Dihydroxy-3-methylbutanoate. (R)-2,3-Dihydroxy-3-methylbutanoate + NADP+ <=> 3-Hydroxy-3-methyl-2-oxobutanoic acid + NADPH + H+ (R04440, EC 1.1.1.86). Catalysed by ketol-acid reductoisomerase: ilvC.
* Alternative to steps 2-3: (S)-2-Acetolactate => (R)-2,3-Dihydroxy-3-methylbutanoate. (R)-2,3-Dihydroxy-3-methylbutanoate + NADP+ <=> (S)-2-Acetolactate + NADPH + H+ (R04439, EC 1.1.1.86). Catalysed by ketol-acid reductoisomerase: ilvC.
4) (R)-2,3-Dihydroxy-3-methylbutanoate => 3-Methyl-2-oxobutanoic acid. (R)-2,3-Dihydroxy-3-methylbutanoate <=> 3-Methyl-2-oxobutanoic acid + H2O (R04441, EC 4.2.1.9). Catalysed by dihydroxy-acid dehydratase: ilvD (KZX46_15980).
5) 3-Methyl-2-oxobutanoic acid <=> L-Valine. Reaction R01214.
6) New starting compound: 2-Oxobutanoate => (S)-2-Aceto-2-hydroxybutanoate. Pyruvate + 2-Oxobutanoate <=> (S)-2-Aceto-2-hydroxybutanoate + CO2 (R08648, EC 2.2.1.6). Catalysed by acetolactate synthase I/III small subunit: ilvN.
7) (S)-2-Aceto-2-hydroxybutanoate <=> (R)-3-Hydroxy-3-methyl-2-oxopentanoate (R05069, EC 1.1.1.86). Catalysed by ketol-acid reductoisomerase: ilvC.
8) (R)-3-Hydroxy-3-methyl-2-oxopentanoate => (R)-2,3-Dihydroxy-3-methylpentanoate. (R)-2,3-Dihydroxy-3-methylpentanoate + NADP+ <=> (R)-3-Hydroxy-3-methyl-2-oxopentanoate + NADPH + H+ (R05068, EC 1.1.1.86). Catalysed by ketol-acid reductoisomerase: ilvC.
9) (R)-2,3-Dihydroxy-3-methylpentanoate => (S)-3-Methyl-2-oxopentanoic acid. (R)-2,3-Dihydroxy-3-methylpentanoate <=> (S)-3-Methyl-2-oxopentanoic acid + H2O (R05070, EC 4.2.1.9). Catalysed by dihydroxy-acid dehydratase: ilvD.
10) (S)-3-Methyl-2-oxopentanoic acid <=> L-Isoleucine. Reaction R02199.

Reaction sequence 2
1) Oxaloacetate + Acetyl-CoA => Citrate. Citrate + CoA <=> Acetyl-CoA + H2O + Oxaloacetate (R00351, EC 2.3.3.1). Catalysed by citrate synthase: KZX46_14590.
2) Citrate => Isocitrate. Citrate <=> cis-Aconitate + H2O (R01325, EC 4.2.1.3). Catalysed by aconitate hydratase: acnA (KZX46_19395). Then: Isocitrate <=> cis-Aconitate + H2O (R01900, EC 4.2.1.3). Catalysed by aconitate hydratase: acnA. Alternatively: Citrate <=> Isocitrate (R01324, EC 4.2.1.3). Catalysed by aconitate hydratase: acnA.
3) Isocitrate => 2-Oxoglutarate. Isocitrate + NADP+ <=> Oxalosuccinate + NADPH + H+ (R01899, EC 1.1.1.42). Catalysed by isocitrate dehydrogenase: KZX46_16070. Then: Oxalosuccinate <=> 2-Oxoglutarate + CO2 (R00268, EC 1.1.1.42). Catalysed by isocitrate dehydrogenase: KZX46_16070. Alternatively: Isocitrate + NADP+ <=> 2-Oxoglutarate + CO2 + NADPH + H+ (R00267, EC 1.1.1.42). Catalysed by isocitrate dehydrogenase: KZX46_16070.

Reaction sequence 3
1) L-Glutamate => N-Acetyl-L-glutamate. Acetyl-CoA + L-Glutamate <=> CoA + N-Acetyl-L-glutamate (R00259, EC 2.3.1.1). Catalysed by glutamate N-acetyltransferase / amino-acid N-acetyltransferase: argJ (KZX46_19810).
2) N-Acetyl-L-glutamate => N-Acetyl-L-glutamate 5-phosphate. ATP + N-Acetyl-L-glutamate <=> ADP + N-Acetyl-L-glutamate 5-phosphate (R02649, EC 2.7.2.8). Catalysed by acetylglutamate kinase: argB (KZX46_04855).
3) N-Acetyl-L-glutamate 5-phosphate => N-Acetyl-L-glutamate 5-semialdehyde. N-Acetyl-L-glutamate 5-semialdehyde + Orthophosphate + NADP+ <=> N-Acetyl-L-glutamate 5-phosphate + NADPH + H+ (R03443, EC 1.2.1.38). Catalysed by N-acetyl-gamma-glutamyl-phosphate reductase: argC (KZX46_15135).
4) N-Acetyl-L-glutamate 5-semialdehyde => N-Acetylornithine. N-Acetylornithine + 2-Oxoglutarate <=> N-Acetyl-L-glutamate 5-semialdehyde + L-Glutamate (R02283, EC 2.6.1.11). Catalysed by acetylornithine/N-succinyldiaminopimelate aminotransferase: KZX46_04005.
5) N-Acetylornithine => L-Ornithine. N-Acetylornithine + L-Glutamate <=> L-Ornithine + N-Acetyl-L-glutamate (R02282, EC 2.3.1.35). Catalysed by glutamate N-acetyltransferase / amino-acid N-acetyltransferase: argJ.

Reaction sequence 4
1) 3-Methyl-2-oxobutanoic acid + Acetyl-CoA => alpha-Isopropylmalate. alpha-Isopropylmalate + CoA <=> Acetyl-CoA + 3-Methyl-2-oxobutanoic acid + H2O (R01213, EC 2.3.3.13). Catalysed by 2-isopropylmalate synthase: KZX46_14160.
2) alpha-Isopropylmalate => (2R,3S)-3-Isopropylmalate. alpha-Isopropylmalate <=> 2-Isopropylmaleate + H2O (R03968, EC 4.2.1.33). Catalysed by 3-isopropylmalate/(R)-2-methylmalate dehydratase large subunit: leuC (KZX46_09375), leuC (KZX46_14025). Then: (2R,3S)-3-Isopropylmalate <=> 2-Isopropylmaleate + H2O (R04001, EC 4.2.1.33). Catalysed by 3-isopropylmalate/(R)-2-methylmalate dehydratase large subunit: leuC.
3) (2R,3S)-3-Isopropylmalate => 4-Methyl-2-oxopentanoate. (2R,3S)-3-Isopropylmalate + NAD+ <=> (2S)-2-Isopropyl-3-oxosuccinate + NADH + H+ (R04426, EC 1.1.1.85). Catalysed by 3-isopropylmalate dehydrogenase: leuB (KZX46_09390). Then: 4-Methyl-2-oxopentanoate + CO2 <=> (2S)-2-Isopropyl-3-oxosuccinate (R01652). Non-enzymatic.

Further reactions
* (R)-2-Methylmalate => 2-Methylmaleate. (R)-2-Methylmalate <=> 2-Methylmaleate + H2O (R03896, EC 4.2.1.35). Catalysed by 3-isopropylmalate/(R)-2-methylmalate dehydratase large subunit: leuC.
* 2-Methylmaleate => D-erythro-3-Methylmalate. 2-Methylmaleate + H2O <=> D-erythro-3-Methylmalate (R03898, EC 4.2.1.35). Catalysed by 3-isopropylmalate/(R)-2-methylmalate dehydratase large subunit: leuC.
* D-erythro-3-Methylmalate => 2-Oxobutanoate. 2-Oxobutanoate + CO2 + NADH + H+ <=> D-erythro-3-Methylmalate + NAD+ (R00994, EC 1.1.1.85). Catalysed by 3-isopropylmalate dehydrogenase: leuB.
* L-Aspartate => 4-Phospho-L-aspartate. ATP + L-Aspartate <=> ADP + 4-Phospho-L-aspartate (R00480, EC 2.7.2.4). Catalysed by aspartate kinase: KZX46_03855.
* 4-Phospho-L-aspartate => L-Aspartate 4-semialdehyde. L-Aspartate 4-semialdehyde + Orthophosphate + NADP+ <=> 4-Phospho-L-aspartate + NADPH + H+ (R02291, EC 1.2.1.11). Catalysed by aspartate-semialdehyde dehydrogenase: KZX46_09400.
* Links 2-Oxoglutarate + L-Phenylalanine and L-Glutamate + Phenylpyruvate. L-Phenylalanine + 2-Oxoglutarate <=> Phenylpyruvate + L-Glutamate (R00694, EC 2.6.1.1). Catalysed by aspartate aminotransferase: KZX46_12405.
* Links 2-Oxoglutarate + L-Tyrosine and L-Glutamate + 3-(4-Hydroxyphenyl)pyruvate. L-Tyrosine + 2-Oxoglutarate <=> 3-(4-Hydroxyphenyl)pyruvate + L-Glutamate (R00734, EC 2.6.1.1). Catalysed by aspartate aminotransferase: KZX46_12405.
* 2-Oxoglutarate => Succinyl-CoA. 2 Reduced ferredoxin + Succinyl-CoA + CO2 + 2 H+ <=> 2 Oxidized ferredoxin + 2-Oxoglutarate + CoA (R01197, EC 1.2.7.11, 1.2.7.3). Catalysed by 2-oxoglutarate/2-oxoacid ferredoxin oxidoreductase subunit alpha: KZX46_18310; 2-oxoglutarate/2-oxoacid ferredoxin oxidoreductase subunit beta: KZX46_18305.
* 2-Oxoglutarate => Succinyl-CoA. 2-Oxoglutarate + CoA + NAD+ <=> Succinyl-CoA + CO2 + NADH + H+ (R08549, EC 1.2.1.105). Catalysed by 2-oxoglutarate dehydrogenase E1 component: KZX46_17180; dihydrolipoyl dehydrogenase: lpdA (KZX46_15795), lpdA (KZX46_17165); 2-oxoglutarate dehydrogenase E2 component (dihydrolipoamide succinyltransferase): odhB (KZX46_17175).
* 2-Oxoadipate => Glutaryl-CoA. 2-Oxoadipate + CoA + NAD+ <=> Glutaryl-CoA + CO2 + NADH + H+ (R01933, EC 1.2.1.-). Catalysed by dihydrolipoyl dehydrogenase: lpdA; 2-oxoglutarate dehydrogenase E2 component (dihydrolipoamide succinyltransferase): odhB.
* Pyruvate => Acetyl-CoA. Pyruvate + CoA + NAD+ <=> Acetyl-CoA + CO2 + NADH + H+ (R00209, EC 1.2.1.104). Catalysed by pyruvate dehydrogenase E1 component subunit alpha: pdhA (KZX46_15810); pyruvate dehydrogenase E1 component subunit beta: KZX46_15805; pyruvate dehydrogenase E1 component: KZX46_20425; dihydrolipoyl dehydrogenase: lpdA; pyruvate dehydrogenase E2 component (dihydrolipoyllysine-residue acetyltransferase): KZX46_15800.
* Pyruvate => Acetyl-CoA. 2 Reduced ferredoxin + Acetyl-CoA + CO2 + 2 H+ <=> 2 Oxidized ferredoxin + Pyruvate + CoA (R01196, EC 1.2.7.11). Catalysed by 2-oxoglutarate/2-oxoacid ferredoxin oxidoreductase subunit alpha: KZX46_18310; 2-oxoglutarate/2-oxoacid ferredoxin oxidoreductase subunit beta: KZX46_18305.
* 3-Methyl-2-oxobutanoic acid => 2-Methylpropanoyl-CoA. 3-Methyl-2-oxobutanoic acid + CoA + NAD+ <=> 2-Methylpropanoyl-CoA + CO2 + NADH + H+ (R01210, EC 1.2.1.25). Catalysed by dihydrolipoyl dehydrogenase: lpdA.
* (S)-3-Methyl-2-oxopentanoic acid => (S)-2-Methylbutanoyl-CoA. (S)-3-Methyl-2-oxopentanoic acid + CoA + NAD+ <=> (S)-2-Methylbutanoyl-CoA + CO2 + NADH + H+ (R03171, EC 1.2.1.25). Catalysed by dihydrolipoyl dehydrogenase: lpdA.
* Oxaloacetate <=> L-Aspartate. L-Aspartate + 2-Oxoglutarate <=> Oxaloacetate + L-Glutamate (R00355, EC 2.6.1.1). Catalysed by aspartate aminotransferase: KZX46_12405.
* alpha-Isopropylmalate => (2R,3S)-3-Isopropylmalate. (2R,3S)-3-Isopropylmalate <=> alpha-Isopropylmalate (R10170, EC 4.2.1.33). Catalysed by 3-isopropylmalate/(R)-2-methylmalate dehydratase large subunit: leuC.
* (2R,3S)-3-Isopropylmalate => 4-Methyl-2-oxopentanoate. (2R,3S)-3-Isopropylmalate + NAD+ <=> 4-Methyl-2-oxopentanoate + CO2 + NADH + H+ (R10052, EC 1.1.1.85). Catalysed by 3-isopropylmalate dehydrogenase: leuB.
* 4-Methyl-2-oxopentanoate => 3-Methylbutanoyl-CoA. 4-Methyl-2-oxopentanoate + CoA + NAD+ <=> 3-Methylbutanoyl-CoA + CO2 + NADH + H+ (R01651, EC 1.2.1.25). Catalysed by dihydrolipoyl dehydrogenase: lpdA.
* 2-(2'-Methylthio)ethylmalic acid <=> 3-(2'-Methylthio)ethylmalic acid (R08620, EC 4.2.1.170). Catalysed by 3-isopropylmalate/(R)-2-methylmalate dehydratase large subunit: leuC.
* 2-(3'-Methylthio)propylmalic acid <=> 3-(3'-Methylthio)propylmalic acid (R08624, EC 4.2.1.170). Catalysed by 3-isopropylmalate/(R)-2-methylmalate dehydratase large subunit: leuC.
* 2-(4'-Methylthio)butylmalic acid <=> 3-(4'-Methylthio)butylmalic acid (R08628, EC 4.2.1.170). Catalysed by 3-isopropylmalate/(R)-2-methylmalate dehydratase large subunit: leuC.
* 2-(5'-Methylthio)pentylmalic acid <=> 3-(5'-Methylthio)pentylmalic acid (R08634, EC 4.2.1.170). Catalysed by 3-isopropylmalate/(R)-2-methylmalate dehydratase large subunit: leuC.
* 2-(6'-Methylthio)hexylmalic acid <=> 3-(6'-Methylthio)hexylmalic acid (R08641, EC 4.2.1.170). Catalysed by 3-isopropylmalate/(R)-2-methylmalate dehydratase large subunit: leuC.
* 2-(7'-Methylthio)heptylmalic acid <=> 3-(7'-Methylthio)heptylmalic acid (R08645, EC 4.2.1.170). Catalysed by 3-isopropylmalate/(R)-2-methylmalate dehydratase large subunit: leuC.

This pathway is 2-Oxocarboxylic acid metabolism - Polymorphobacter sp. PAMC 29334.
KEGG pathway poq01210
Class: Pathway map

Modules complete in this genome
* Valine/isoleucine biosynthesis, pyruvate => valine / 2-oxobutanoate => isoleucine (M00019)
* Ornithine biosynthesis, glutamate => ornithine (M00028)
* Citrate cycle, first carbon oxidation, oxaloacetate => 2-oxoglutarate (M00010)
* Citrate cycle, second carbon oxidation, 2-oxoglutarate => oxaloacetate (M00011)
* Leucine biosynthesis, 2-oxoisovalerate => 2-oxoisocaproate (M00432)
* Pyruvate oxidation, pyruvate => acetyl-CoA (M00307)
